A KEGG organism pathway
Organism: Sinorhizobium garamanticum (Prokaryotes > Bacteria > Alphaproteobacteria > Sinorhizobium)
Projected from a reference pathway through KEGG orthologs, so not all of it need apply to this organism.

## Reaction sequence 1
1. Pyruvate => (S)-2-Acetolactate. (S)-2-Acetolactate + CO2 <=> 2 Pyruvate (R00226, EC 2.2.1.6). Catalysed by acetolactate synthase I/II/III large subunit: PZN02_000651, PZN02_002478, PZN02_002590; acetolactate synthase I/III small subunit: ilvN (PZN02_002591).
2. (S)-2-Acetolactate <=> 3-Hydroxy-3-methyl-2-oxobutanoic acid (R05071, EC 1.1.1.86). Catalysed by ketol-acid reductoisomerase: ilvC (PZN02_002652).
3. 3-Hydroxy-3-methyl-2-oxobutanoic acid => (R)-2,3-Dihydroxy-3-methylbutanoate. (R)-2,3-Dihydroxy-3-methylbutanoate + NADP+ <=> 3-Hydroxy-3-methyl-2-oxobutanoic acid + NADPH + H+ (R04440, EC 1.1.1.86). Catalysed by ketol-acid reductoisomerase: ilvC.
- Alternative to steps 2-3: (S)-2-Acetolactate => (R)-2,3-Dihydroxy-3-methylbutanoate. (R)-2,3-Dihydroxy-3-methylbutanoate + NADP+ <=> (S)-2-Acetolactate + NADPH + H+ (R04439, EC 1.1.1.86). Catalysed by ketol-acid reductoisomerase: ilvC.
4. (R)-2,3-Dihydroxy-3-methylbutanoate => 3-Methyl-2-oxobutanoic acid. (R)-2,3-Dihydroxy-3-methylbutanoate <=> 3-Methyl-2-oxobutanoic acid + H2O (R04441, EC 4.2.1.9). Catalysed by dihydroxy-acid dehydratase: ilvD (PZN02_001728).
5. 3-Methyl-2-oxobutanoic acid <=> L-Valine. L-Valine + 2-Oxoglutarate <=> 3-Methyl-2-oxobutanoic acid + L-Glutamate (R01214, EC 2.6.1.42). Catalysed by branched-chain amino acid aminotransferase: PZN02_000155, PZN02_002365.
6. New starting compound: 2-Oxobutanoate => (S)-2-Aceto-2-hydroxybutanoate. Pyruvate + 2-Oxobutanoate <=> (S)-2-Aceto-2-hydroxybutanoate + CO2 (R08648, EC 2.2.1.6). Catalysed by acetolactate synthase I/II/III large subunit: PZN02_000651, PZN02_002478, PZN02_002590; acetolactate synthase I/III small subunit: ilvN.
7. (S)-2-Aceto-2-hydroxybutanoate <=> (R)-3-Hydroxy-3-methyl-2-oxopentanoate (R05069, EC 1.1.1.86). Catalysed by ketol-acid reductoisomerase: ilvC.
8. (R)-3-Hydroxy-3-methyl-2-oxopentanoate => (R)-2,3-Dihydroxy-3-methylpentanoate. (R)-2,3-Dihydroxy-3-methylpentanoate + NADP+ <=> (R)-3-Hydroxy-3-methyl-2-oxopentanoate + NADPH + H+ (R05068, EC 1.1.1.86). Catalysed by ketol-acid reductoisomerase: ilvC.
9. (R)-2,3-Dihydroxy-3-methylpentanoate => (S)-3-Methyl-2-oxopentanoic acid. (R)-2,3-Dihydroxy-3-methylpentanoate <=> (S)-3-Methyl-2-oxopentanoic acid + H2O (R05070, EC 4.2.1.9). Catalysed by dihydroxy-acid dehydratase: ilvD.
10. (S)-3-Methyl-2-oxopentanoic acid <=> L-Isoleucine. L-Isoleucine + 2-Oxoglutarate <=> (S)-3-Methyl-2-oxopentanoic acid + L-Glutamate (R02199, EC 2.6.1.42). Catalysed by branched-chain amino acid aminotransferase: PZN02_000155, PZN02_002365.

## Reaction sequence 2
1. L-Aspartate => 4-Phospho-L-aspartate. ATP + L-Aspartate <=> ADP + 4-Phospho-L-aspartate (R00480, EC 2.7.2.4). Catalysed by aspartate kinase: PZN02_001944.
2. 4-Phospho-L-aspartate => L-Aspartate 4-semialdehyde. L-Aspartate 4-semialdehyde + Orthophosphate + NADP+ <=> 4-Phospho-L-aspartate + NADPH + H+ (R02291, EC 1.2.1.11). Catalysed by aspartate-semialdehyde dehydrogenase: PZN02_001277.
3. L-Aspartate 4-semialdehyde => (2S,4S)-4-Hydroxy-2,3,4,5-tetrahydrodipicolinate. L-Aspartate 4-semialdehyde + Pyruvate <=> (2S,4S)-4-Hydroxy-2,3,4,5-tetrahydrodipicolinate + H2O (R10147, EC 4.3.3.7). Catalysed by 4-hydroxy-tetrahydrodipicolinate synthase: dapA (PZN02_000062), PZN02_000461, PZN02_004544, PZN02_004697, PZN02_004855, PZN02_005546.
4. (2S,4S)-4-Hydroxy-2,3,4,5-tetrahydrodipicolinate => 2,3,4,5-Tetrahydrodipicolinate. 2,3,4,5-Tetrahydrodipicolinate + NAD+ + H2O <=> (2S,4S)-4-Hydroxy-2,3,4,5-tetrahydrodipicolinate + NADH + H+ (R04198, EC 1.17.1.8). Catalysed by 4-hydroxy-tetrahydrodipicolinate reductase: dapB (PZN02_001095). Alternatively: 2,3,4,5-Tetrahydrodipicolinate + NADP+ + H2O <=> (2S,4S)-4-Hydroxy-2,3,4,5-tetrahydrodipicolinate + NADPH + H+ (R04199, EC 1.17.1.8). Catalysed by 4-hydroxy-tetrahydrodipicolinate reductase: dapB.
5. 2,3,4,5-Tetrahydrodipicolinate => N-Succinyl-2-L-amino-6-oxoheptanedioate. Succinyl-CoA + 2,3,4,5-Tetrahydrodipicolinate + H2O <=> CoA + N-Succinyl-2-L-amino-6-oxoheptanedioate (R04365, EC 2.3.1.117). Catalysed by 2,3,4,5-tetrahydropyridine-2,6-dicarboxylate N-succinyltransferase: dapD (PZN02_000780).
6. N-Succinyl-2-L-amino-6-oxoheptanedioate => N-Succinyl-LL-2,6-diaminoheptanedioate. N-Succinyl-LL-2,6-diaminoheptanedioate + 2-Oxoglutarate <=> N-Succinyl-2-L-amino-6-oxoheptanedioate + L-Glutamate (R04475, EC 2.6.1.17). Catalysed by acetylornithine/N-succinyldiaminopimelate aminotransferase: PZN02_000703.
7. N-Succinyl-LL-2,6-diaminoheptanedioate => LL-2,6-Diaminoheptanedioate. N-Succinyl-LL-2,6-diaminoheptanedioate + H2O <=> Succinate + LL-2,6-Diaminoheptanedioate (R02734, EC 3.5.1.18). Catalysed by succinyl-diaminopimelate desuccinylase: dapE (PZN02_000790), PZN02_005939.
8. LL-2,6-Diaminoheptanedioate <=> meso-2,6-Diaminoheptanedioate (R02735, EC 5.1.1.7). Catalysed by diaminopimelate epimerase: dapF (PZN02_001371).
9. meso-2,6-Diaminoheptanedioate => L-Lysine. meso-2,6-Diaminoheptanedioate <=> L-Lysine + CO2 (R00451, EC 4.1.1.20). Catalysed by diaminopimelate decarboxylase: lysA (PZN02_001908).

## Reaction sequence 3
1. 5-Phospho-alpha-D-ribose 1-diphosphate => 1-(5-Phospho-D-ribosyl)-ATP. 1-(5-Phospho-D-ribosyl)-ATP + Diphosphate <=> ATP + 5-Phospho-alpha-D-ribose 1-diphosphate (R01071, EC 2.4.2.17). Catalysed by ATP phosphoribosyltransferase: hisG (PZN02_000412); ATP phosphoribosyltransferase regulatory subunit: PZN02_000413.
2. 1-(5-Phospho-D-ribosyl)-ATP => Phosphoribosyl-AMP. 1-(5-Phospho-D-ribosyl)-ATP + H2O <=> Phosphoribosyl-AMP + Diphosphate (R04035, EC 3.6.1.31). Catalysed by phosphoribosyl-ATP pyrophosphohydrolase: PZN02_001199.
3. Phosphoribosyl-AMP => 5-(5-Phospho-D-ribosylaminoformimino)-1-(5-phosphoribosyl)-imidazole-4-carboxamide. Phosphoribosyl-AMP + H2O <=> 5-(5-Phospho-D-ribosylaminoformimino)-1-(5-phosphoribosyl)-imidazole-4-carboxamide (R04037, EC 3.5.4.19). Catalysed by phosphoribosyl-AMP cyclohydrolase: hisI (PZN02_001972), hisI (PZN02_003697).
4. 5-(5-Phospho-D-ribosylaminoformimino)-1-(5-phosphoribosyl)-imidazole-4-carboxamide <=> N-(5'-Phospho-D-1'-ribulosylformimino)-5-amino-1-(5''-phospho-D-ribosyl)-4-imidazolecarboxamide (R04640, EC 5.3.1.16). Catalysed by phosphoribosylformimino-5-aminoimidazole carboxamide ribotide isomerase: hisA (PZN02_001197).
5. N-(5'-Phospho-D-1'-ribulosylformimino)-5-amino-1-(5''-phospho-D-ribosyl)-4-imidazolecarboxamide => D-erythro-1-(Imidazol-4-yl)glycerol 3-phosphate. N-(5'-Phospho-D-1'-ribulosylformimino)-5-amino-1-(5''-phospho-D-ribosyl)-4-imidazolecarboxamide + L-Glutamine <=> D-erythro-1-(Imidazol-4-yl)glycerol 3-phosphate + 1-(5'-Phosphoribosyl)-5-amino-4-imidazolecarboxamide + L-Glutamate (R04558, EC 4.3.2.10). Catalysed by imidazole glycerol-phosphate synthase subunit HisF: hisF (PZN02_001198); imidazole glycerol-phosphate synthase subunit HisH: hisH (PZN02_001196).
6. D-erythro-1-(Imidazol-4-yl)glycerol 3-phosphate => 3-(Imidazol-4-yl)-2-oxopropyl phosphate. D-erythro-1-(Imidazol-4-yl)glycerol 3-phosphate <=> 3-(Imidazol-4-yl)-2-oxopropyl phosphate + H2O (R03457, EC 4.2.1.19). Catalysed by imidazoleglycerol-phosphate dehydratase: hisB (PZN02_001194).
7. 3-(Imidazol-4-yl)-2-oxopropyl phosphate => L-Histidinol phosphate. L-Histidinol phosphate + 2-Oxoglutarate <=> 3-(Imidazol-4-yl)-2-oxopropyl phosphate + L-Glutamate (R03243, EC 2.6.1.9). Catalysed by histidinol-phosphate aminotransferase: PZN02_000070, hisC (PZN02_001321), hisC (PZN02_001894), hisC (PZN02_006400).
8. L-Histidinol phosphate => L-Histidinol. L-Histidinol phosphate + H2O <=> L-Histidinol + Orthophosphate (R03013, EC 3.1.3.15). Catalysed by histidinol-phosphatase: hisN (PZN02_001740).
9. L-Histidinol => L-Histidinal. L-Histidinol + NAD+ <=> L-Histidinal + NADH + H+ (R03012, EC 1.1.1.23). Catalysed by histidinol dehydrogenase: hisD (PZN02_000625).
10. L-Histidinal => L-Histidine. L-Histidinal + H2O + NAD+ <=> L-Histidine + NADH + H+ (R01163, EC 1.1.1.23). Catalysed by histidinol dehydrogenase: hisD.

## Reaction sequence 4
1. Phosphoenolpyruvate + D-Erythrose 4-phosphate => 2-Dehydro-3-deoxy-D-arabino-heptonate 7-phosphate. Phosphoenolpyruvate + D-Erythrose 4-phosphate + H2O <=> 2-Dehydro-3-deoxy-D-arabino-heptonate 7-phosphate + Orthophosphate (R01826, EC 2.5.1.54). Catalysed by 3-deoxy-7-phosphoheptulonate synthase: PZN02_003254.
2. 2-Dehydro-3-deoxy-D-arabino-heptonate 7-phosphate => 3-Dehydroquinate. 2-Dehydro-3-deoxy-D-arabino-heptonate 7-phosphate <=> 3-Dehydroquinate + Orthophosphate (R03083, EC 4.2.3.4). Catalysed by 3-dehydroquinate synthase: aroB (PZN02_001880).
3. 3-Dehydroquinate => 3-Dehydroshikimate. 3-Dehydroquinate <=> 3-Dehydroshikimate + H2O (R03084, EC 4.2.1.10). Catalysed by 3-dehydroquinate dehydratase II: aroQ (PZN02_003797).
4. 3-Dehydroshikimate => Shikimate. Shikimate + NADP+ <=> 3-Dehydroshikimate + NADPH + H+ (R02413, EC 1.1.1.25). Catalysed by shikimate dehydrogenase: PZN02_001247.
5. Shikimate => Shikimate 3-phosphate. ATP + Shikimate <=> ADP + Shikimate 3-phosphate (R02412, EC 2.7.1.71). Catalysed by shikimate kinase: PZN02_001879.
6. Shikimate 3-phosphate => 5-O-(1-Carboxyvinyl)-3-phosphoshikimate. Phosphoenolpyruvate + Shikimate 3-phosphate <=> Orthophosphate + 5-O-(1-Carboxyvinyl)-3-phosphoshikimate (R03460, EC 2.5.1.19). Catalysed by 3-phosphoshikimate 1-carboxyvinyltransferase: aroA (PZN02_000994).
7. 5-O-(1-Carboxyvinyl)-3-phosphoshikimate => Chorismate. 5-O-(1-Carboxyvinyl)-3-phosphoshikimate <=> Chorismate + Orthophosphate (R01714, EC 4.2.3.5). Catalysed by chorismate synthase: aroC (PZN02_000293).

## Reaction sequence 5
1. Chorismate => Anthranilate. Chorismate + Ammonia <=> Anthranilate + Pyruvate + H2O (R00985, EC 4.1.3.27). Catalysed by anthranilate synthase: PZN02_002312. Alternatively: Chorismate + L-Glutamine <=> Anthranilate + Pyruvate + L-Glutamate (R00986, EC 4.1.3.27). Catalysed by anthranilate synthase: PZN02_002312.
2. Anthranilate => N-(5-Phospho-D-ribosyl)anthranilate. N-(5-Phospho-D-ribosyl)anthranilate + Diphosphate <=> Anthranilate + 5-Phospho-alpha-D-ribose 1-diphosphate (R01073, EC 2.4.2.18). Catalysed by anthranilate phosphoribosyltransferase: trpD (PZN02_003485).
3. N-(5-Phospho-D-ribosyl)anthranilate <=> 1-(2-Carboxyphenylamino)-1-deoxy-D-ribulose 5-phosphate (R03509, EC 5.3.1.24). Catalysed by phosphoribosylanthranilate isomerase: PZN02_001221.
4. 1-(2-Carboxyphenylamino)-1-deoxy-D-ribulose 5-phosphate => Indoleglycerol phosphate. 1-(2-Carboxyphenylamino)-1-deoxy-D-ribulose 5-phosphate <=> Indoleglycerol phosphate + CO2 + H2O (R03508, EC 4.1.1.48). Catalysed by indole-3-glycerol phosphate synthase: trpC (PZN02_003486).
5. Indoleglycerol phosphate => L-Tryptophan. L-Serine + Indoleglycerol phosphate <=> L-Tryptophan + D-Glyceraldehyde 3-phosphate + H2O (R02722, EC 4.2.1.20). Catalysed by tryptophan synthase alpha chain: trpA (PZN02_001219); tryptophan synthase beta chain: trpB (PZN02_001220).

## Reaction sequence 6
1. L-Glutamate => N-Acetyl-L-glutamate. Acetyl-CoA + L-Glutamate <=> CoA + N-Acetyl-L-glutamate (R00259, EC 2.3.1.1). Catalysed by glutamate N-acetyltransferase / amino-acid N-acetyltransferase: argJ (PZN02_001930).
2. N-Acetyl-L-glutamate => N-Acetyl-L-glutamate 5-phosphate. ATP + N-Acetyl-L-glutamate <=> ADP + N-Acetyl-L-glutamate 5-phosphate (R02649, EC 2.7.2.8). Catalysed by acetylglutamate kinase: argB (PZN02_000773).
3. N-Acetyl-L-glutamate 5-phosphate => N-Acetyl-L-glutamate 5-semialdehyde. N-Acetyl-L-glutamate 5-semialdehyde + Orthophosphate + NADP+ <=> N-Acetyl-L-glutamate 5-phosphate + NADPH + H+ (R03443, EC 1.2.1.38). Catalysed by N-acetyl-gamma-glutamyl-phosphate reductase: argC (PZN02_003885).
4. N-Acetyl-L-glutamate 5-semialdehyde => N-Acetylornithine. N-Acetylornithine + 2-Oxoglutarate <=> N-Acetyl-L-glutamate 5-semialdehyde + L-Glutamate (R02283, EC 2.6.1.11). Catalysed by acetylornithine/N-succinyldiaminopimelate aminotransferase: PZN02_000703.
5. N-Acetylornithine => L-Ornithine. N-Acetylornithine + H2O <=> Acetate + L-Ornithine (R00669, EC 3.5.1.16). Catalysed by acetylornithine deacetylase: argE (PZN02_004995). Alternatively: N-Acetylornithine + L-Glutamate <=> L-Ornithine + N-Acetyl-L-glutamate (R02282, EC 2.3.1.35). Catalysed by glutamate N-acetyltransferase / amino-acid N-acetyltransferase: argJ.

## Reaction sequence 7
1. Glycerone phosphate <=> D-Glyceraldehyde 3-phosphate. D-Glyceraldehyde 3-phosphate <=> Glycerone phosphate (R01015, EC 5.3.1.1). Catalysed by triosephosphate isomerase (TIM): tpiA (PZN02_003677).
2. D-Glyceraldehyde 3-phosphate <=> 3-Phospho-D-glyceroyl phosphate. D-Glyceraldehyde 3-phosphate + Orthophosphate + NAD+ <=> 3-Phospho-D-glyceroyl phosphate + NADH + H+ (R01061, EC 1.2.1.12). Catalysed by glyceraldehyde 3-phosphate dehydrogenase (phosphorylating): gap (PZN02_001798).
3. 3-Phospho-D-glyceroyl phosphate <=> 3-Phospho-D-glycerate. ATP + 3-Phospho-D-glycerate <=> ADP + 3-Phospho-D-glyceroyl phosphate (R01512, EC 2.7.2.3). Catalysed by phosphoglycerate kinase: PZN02_001796.
4. 3-Phospho-D-glycerate <=> 2-Phospho-D-glycerate. 2-Phospho-D-glycerate <=> 3-Phospho-D-glycerate (R01518, EC 5.4.2.11). Catalysed by 2,3-bisphosphoglycerate-dependent phosphoglycerate mutase: PZN02_001094.
5. 2-Phospho-D-glycerate <=> Phosphoenolpyruvate. 2-Phospho-D-glycerate <=> Phosphoenolpyruvate + H2O (R00658, EC 4.2.1.11). Catalysed by enolase 1/2/3: eno (PZN02_003672).
6. Phosphoenolpyruvate => Pyruvate. ATP + Pyruvate <=> ADP + Phosphoenolpyruvate (R00200, EC 2.7.1.40). Catalysed by pyruvate kinase: pyk (PZN02_001770).

## Reaction sequence 8
1. L-Aspartate => 4-Phospho-L-aspartate. Reaction R00480 (PZN02_001944), as in step 1 of reaction sequence 2.
2. 4-Phospho-L-aspartate => L-Aspartate 4-semialdehyde. Reaction R02291 (PZN02_001277), as in step 2 of reaction sequence 2.
3. L-Aspartate 4-semialdehyde => L-Homoserine. L-Homoserine + NAD+ <=> L-Aspartate 4-semialdehyde + NADH + H+ (R01773, EC 1.1.1.3). Catalysed by homoserine dehydrogenase: PZN02_003558. Alternatively: L-Homoserine + NADP+ <=> L-Aspartate 4-semialdehyde + NADPH + H+ (R01775, EC 1.1.1.3). Catalysed by homoserine dehydrogenase: PZN02_003558.
4. L-Homoserine => O-Phospho-L-homoserine. ATP + L-Homoserine <=> ADP + O-Phospho-L-homoserine (R01771, EC 2.7.1.39). Catalysed by homoserine kinase type II: PZN02_000281.
5. O-Phospho-L-homoserine => L-Threonine. O-Phospho-L-homoserine + H2O <=> L-Threonine + Orthophosphate (R01466, EC 4.2.3.1). Catalysed by threonine synthase: thrC (PZN02_000272).

## Reaction sequence 9
1. D-Fructose 6-phosphate + D-Glyceraldehyde 3-phosphate <=> D-Erythrose 4-phosphate + D-Xylulose 5-phosphate (R01067, EC 2.2.1.1). Catalysed by transketolase: tkt (PZN02_001799), tkt (PZN02_004180).
2. D-Erythrose 4-phosphate + D-Fructose 6-phosphate <=> Sedoheptulose 7-phosphate + D-Glyceraldehyde 3-phosphate. Sedoheptulose 7-phosphate + D-Glyceraldehyde 3-phosphate <=> D-Erythrose 4-phosphate + D-Fructose 6-phosphate (R08575, EC 2.2.1.2). Catalysed by transaldolase: fsa (PZN02_001490).
3. Sedoheptulose 7-phosphate + D-Glyceraldehyde 3-phosphate <=> D-Ribose 5-phosphate + D-Xylulose 5-phosphate (R01641, EC 2.2.1.1). Catalysed by transketolase: tkt.
4. D-Xylulose 5-phosphate <=> D-Ribulose 5-phosphate. D-Ribulose 5-phosphate <=> D-Xylulose 5-phosphate (R01529, EC 5.1.3.1). Catalysed by ribulose-phosphate 3-epimerase: rpe (PZN02_003345), rpe (PZN02_004175).
5. D-Ribulose 5-phosphate <=> D-Ribose 5-phosphate. D-Ribose 5-phosphate <=> D-Ribulose 5-phosphate (R01056, EC 5.3.1.6). Catalysed by ribose 5-phosphate isomerase A: rpiA (PZN02_003251).

## Reaction sequence 10
1. 3-Phospho-D-glycerate <=> 3-Phosphonooxypyruvate. 3-Phospho-D-glycerate + NAD+ <=> 3-Phosphonooxypyruvate + NADH + H+ (R01513, EC 1.1.1.95). Catalysed by D-3-phosphoglycerate dehydrogenase / 2-oxoglutarate reductase: PZN02_000227, serA (PZN02_001837), PZN02_005384.
2. 3-Phosphonooxypyruvate <=> O-Phospho-L-serine. O-Phospho-L-serine + 2-Oxoglutarate <=> 3-Phosphonooxypyruvate + L-Glutamate (R04173, EC 2.6.1.52). Catalysed by phosphoserine aminotransferase: PZN02_001836.
3. O-Phospho-L-serine => L-Serine. O-Phospho-L-serine + H2O <=> L-Serine + Orthophosphate (R00582, EC 3.1.3.3). Catalysed by phosphoserine phosphatase: serB (PZN02_002577).

## Reaction sequence 11
1. Chorismate <=> Prephenate (R01715, EC 5.4.99.5). Catalysed by chorismate mutase: PZN02_001376.
2. Prephenate => Phenylpyruvate. Prephenate <=> Phenylpyruvate + H2O + CO2 (R01373, EC 4.2.1.51, 4.2.1.91). Catalysed by cyclohexadienyl dehydratase: PZN02_005353; prephenate dehydratase: PZN02_001025.
3. Phenylpyruvate => L-Phenylalanine. L-Phenylalanine + 2-Oxoglutarate <=> Phenylpyruvate + L-Glutamate (R00694, EC 2.6.1.1, 2.6.1.57, 2.6.1.9). Catalysed by aspartate aminotransferase: PZN02_001301, PZN02_002377, PZN02_004502, PZN02_005972; histidinol-phosphate aminotransferase: PZN02_000070, hisC; aromatic-amino-acid transaminase: tatA (PZN02_000917).

## Reaction sequence 12
1. Chorismate => Prephenate. Reaction R01715 (PZN02_001376), as in step 1 of reaction sequence 11.
2. Prephenate => L-Arogenate. Oxaloacetate + L-Arogenate <=> L-Aspartate + Prephenate (R01731, EC 2.6.1.57). Catalysed by aromatic-amino-acid transaminase: tatA.
3. L-Arogenate => L-Tyrosine. L-Arogenate + NAD+ <=> L-Tyrosine + CO2 + NADH + H+ (R00732, EC 1.3.1.43). Catalysed by cyclohexadieny/prephenate dehydrogenase: PZN02_001895.

## Reaction sequence 13
1. Oxaloacetate + Acetyl-CoA => Citrate. Citrate + CoA <=> Acetyl-CoA + H2O + Oxaloacetate (R00351, EC 2.3.3.1). Catalysed by citrate synthase: PZN02_002686, gltA (PZN02_003608).
2. Citrate => Isocitrate. Citrate <=> cis-Aconitate + H2O (R01325, EC 4.2.1.3). Catalysed by aconitate hydratase: acnA (PZN02_001361). Then: Isocitrate <=> cis-Aconitate + H2O (R01900, EC 4.2.1.3). Catalysed by aconitate hydratase: acnA. Alternatively: Citrate <=> Isocitrate (R01324, EC 4.2.1.3). Catalysed by aconitate hydratase: acnA.
3. Isocitrate => 2-Oxoglutarate. Isocitrate + NADP+ <=> Oxalosuccinate + NADPH + H+ (R01899, EC 1.1.1.42). Catalysed by isocitrate dehydrogenase: PZN02_003312. Then: Oxalosuccinate <=> 2-Oxoglutarate + CO2 (R00268, EC 1.1.1.42). Catalysed by isocitrate dehydrogenase: PZN02_003312. Alternatively: Isocitrate + NADP+ <=> 2-Oxoglutarate + CO2 + NADPH + H+ (R00267, EC 1.1.1.42). Catalysed by isocitrate dehydrogenase: PZN02_003312.

## Reaction sequence 14
1. L-Glutamate => L-Glutamyl 5-phosphate. ATP + L-Glutamate <=> ADP + L-Glutamyl 5-phosphate (R00239, EC 2.7.2.11). Catalysed by glutamate 5-kinase: proB (PZN02_001424).
2. L-Glutamyl 5-phosphate => L-Glutamate 5-semialdehyde. L-Glutamate 5-semialdehyde + Orthophosphate + NADP+ <=> L-Glutamyl 5-phosphate + NADPH + H+ (R03313, EC 1.2.1.41). Catalysed by glutamate-5-semialdehyde dehydrogenase: PZN02_001423.
3. L-Glutamate 5-semialdehyde => (S)-1-Pyrroline-5-carboxylate. L-Glutamate 5-semialdehyde <=> (S)-1-Pyrroline-5-carboxylate + H2O (R03314). Non-enzymatic.
4. (S)-1-Pyrroline-5-carboxylate => L-Proline. L-Proline + NADP+ <=> (S)-1-Pyrroline-5-carboxylate + NADPH + H+ (R01251, EC 1.5.1.2). Catalysed by pyrroline-5-carboxylate reductase: proC (PZN02_002359), PZN02_002919.

## Reaction sequence 15
1. Carbamoyl phosphate + L-Ornithine => L-Citrulline. Carbamoyl phosphate + L-Ornithine <=> Orthophosphate + L-Citrulline (R01398, EC 2.1.3.3). Catalysed by ornithine carbamoyltransferase: argF (PZN02_000702).
2. L-Citrulline + L-Aspartate => N-(L-Arginino)succinate. ATP + L-Citrulline + L-Aspartate <=> AMP + Diphosphate + N-(L-Arginino)succinate (R01954, EC 6.3.4.5). Catalysed by argininosuccinate synthase: PZN02_001343.
3. N-(L-Arginino)succinate => L-Arginine + Fumarate. N-(L-Arginino)succinate <=> Fumarate + L-Arginine (R01086, EC 4.3.2.1). Catalysed by argininosuccinate lyase: argH (PZN02_001910), argH (PZN02_005424).

## Reaction sequence 16
1. L-Serine => O-Acetyl-L-serine. L-Serine + Acetyl-CoA <=> O-Acetyl-L-serine + CoA (R00586, EC 2.3.1.30). Catalysed by serine O-acetyltransferase: cysE (PZN02_003633).
2. O-Acetyl-L-serine + Hydrogen sulfide => L-Cysteine. O-Acetyl-L-serine + Hydrogen sulfide <=> L-Cysteine + Acetate (R00897, EC 2.5.1.47). Catalysed by cysteine synthase: PZN02_002227.

## Reaction sequence 17 (genes listed for only part of it)
1. L-Aspartate => 4-Phospho-L-aspartate. Reaction R00480 (PZN02_001944), as in step 1 of reaction sequence 2.
2. 4-Phospho-L-aspartate => L-Aspartate 4-semialdehyde. Reaction R02291 (PZN02_001277), as in step 2 of reaction sequence 2.
3. L-Aspartate 4-semialdehyde => L-Homoserine. Reaction R01773 (PZN02_003558), as in step 3 of reaction sequence 8. Alternatively: Reaction R01775 (PZN02_003558), as in step 3 of reaction sequence 8.
4. L-Homoserine => O-Succinyl-L-homoserine. Succinyl-CoA + L-Homoserine <=> CoA + O-Succinyl-L-homoserine (R01777, EC 2.3.1.46). Catalysed by homoserine O-succinyltransferase/O-acetyltransferase: metA (PZN02_001402).
5. O-Succinyl-L-homoserine => L-Cystathionine. Reaction R03260. No gene is listed for this step.
6. From the product of step 3: L-Homoserine => O-Phospho-L-homoserine. Reaction R01771 (PZN02_000281), as in step 4 of reaction sequence 8.
7. O-Phospho-L-homoserine => L-Cystathionine. Reaction R13363. No gene is listed for this step.
8. L-Cystathionine => L-Homocysteine. L-Cystathionine + H2O <=> L-Homocysteine + Ammonia + Pyruvate (R01286, EC 4.4.1.13). Catalysed by cysteine-S-conjugate beta-lyase: PZN02_003637.
9. L-Homocysteine => L-Methionine. 5-Methyltetrahydrofolate + L-Homocysteine <=> Tetrahydrofolate + L-Methionine (R00946, EC 2.1.1.13). Catalysed by 5-methyltetrahydrofolate--homocysteine methyltransferase: metH (PZN02_001550), PZN02_003114, bmt (PZN02_003133).

## Reaction sequence 18
1. Chorismate => Prephenate. Reaction R01715 (PZN02_001376), as in step 1 of reaction sequence 11.
2. Prephenate => 3-(4-Hydroxyphenyl)pyruvate. Prephenate + NAD+ <=> 3-(4-Hydroxyphenyl)pyruvate + CO2 + NADH + H+ (R01728, EC 1.3.1.12). Catalysed by cyclohexadieny/prephenate dehydrogenase: PZN02_001895.
3. 3-(4-Hydroxyphenyl)pyruvate => L-Tyrosine. L-Tyrosine + 2-Oxoglutarate <=> 3-(4-Hydroxyphenyl)pyruvate + L-Glutamate (R00734, EC 2.6.1.1, 2.6.1.57, 2.6.1.9). Catalysed by aspartate aminotransferase: PZN02_001301, PZN02_002377, PZN02_004502, PZN02_005972; histidinol-phosphate aminotransferase: PZN02_000070, hisC; aromatic-amino-acid transaminase: tatA.

## Reaction sequence 19 (genes listed for only part of it)
1. Pyruvate => (R)-2-Methylmalate. Reaction R07399. No gene is listed for this step.
2. (R)-2-Methylmalate => 2-Methylmaleate. (R)-2-Methylmalate <=> 2-Methylmaleate + H2O (R03896, EC 4.2.1.35). Catalysed by 3-isopropylmalate/(R)-2-methylmalate dehydratase large subunit: leuC (PZN02_001384); 3-isopropylmalate/(R)-2-methylmalate dehydratase small subunit: leuD (PZN02_001399).
3. 2-Methylmaleate => D-erythro-3-Methylmalate. 2-Methylmaleate + H2O <=> D-erythro-3-Methylmalate (R03898, EC 4.2.1.35). Catalysed by 3-isopropylmalate/(R)-2-methylmalate dehydratase large subunit: leuC; 3-isopropylmalate/(R)-2-methylmalate dehydratase small subunit: leuD.
4. D-erythro-3-Methylmalate => 2-Oxobutanoate. 2-Oxobutanoate + CO2 + NADH + H+ <=> D-erythro-3-Methylmalate + NAD+ (R00994, EC 1.1.1.85). Catalysed by 3-isopropylmalate dehydrogenase: leuB (PZN02_001280).

## Further reactions
- N-Acetyl-L-citrulline => L-Citrulline. N-Acetyl-L-citrulline + H2O <=> Acetate + L-Citrulline (R09107, EC 3.5.1.16). Catalysed by acetylornithine deacetylase: argE.
- L-Threonine => 2-Oxobutanoate. L-Threonine <=> 2-Oxobutanoate + Ammonia (R00996, EC 4.3.1.19). Catalysed by threonine dehydratase: PZN02_000880, PZN02_002848, ilvA (PZN02_003454), eutB (PZN02_004775).
- L-Methionine => S-Adenosyl-L-methionine. Orthophosphate + Diphosphate + S-Adenosyl-L-methionine <=> ATP + L-Methionine + H2O (R00177, EC 2.5.1.6). Catalysed by S-adenosylmethionine synthetase: metK (PZN02_000802).
- S-Adenosyl-L-homocysteine => S-Ribosyl-L-homocysteine. S-Adenosyl-L-homocysteine + H2O <=> S-Ribosyl-L-homocysteine + Adenine (R00194, EC 3.2.2.9). Catalysed by adenosylhomocysteine nucleosidase: PZN02_000910.
- L-Arginine => L-Ornithine + Urea. L-Arginine + H2O <=> L-Ornithine + Urea (R00551, EC 3.5.3.1). Catalysed by arginase: rocF (PZN02_001530).
- D-Fructose 1,6-bisphosphate <=> D-Glyceraldehyde 3-phosphate. D-Fructose 1,6-bisphosphate <=> Glycerone phosphate + D-Glyceraldehyde 3-phosphate (R01068, EC 4.1.2.13). Catalysed by fructose-bisphosphate aldolase, class I: PZN02_001795, PZN02_004601; fructose-bisphosphate aldolase, class II: fba (PZN02_004059), fba (PZN02_004179).
- L-Arogenate => L-Phenylalanine. L-Arogenate <=> L-Phenylalanine + H2O + CO2 (R00691, EC 4.2.1.51, 4.2.1.91). Catalysed by cyclohexadienyl dehydratase: PZN02_005353; prephenate dehydratase: PZN02_001025.
- D-Ribose 5-phosphate => 5-Phospho-alpha-D-ribose 1-diphosphate. ATP + D-Ribose 5-phosphate <=> AMP + 5-Phospho-alpha-D-ribose 1-diphosphate (R01049, EC 2.7.6.1). Catalysed by ribose-phosphate pyrophosphokinase: PZN02_002351.
- L-Aspartate 4-semialdehyde => L-2,4-Diaminobutanoate. L-Glutamate + L-Aspartate 4-semialdehyde <=> 2-Oxoglutarate + L-2,4-Diaminobutanoate (R06977, EC 2.6.1.76). Catalysed by diaminobutyrate-2-oxoglutarate transaminase: PZN02_004247.
- Pyruvate => Oxaloacetate. ATP + Pyruvate + HCO3- <=> ADP + Orthophosphate + Oxaloacetate (R00344, EC 6.4.1.1). Catalysed by pyruvate carboxylase: pyc (PZN02_001311).
- 3-Methyl-2-oxobutanoic acid => alpha-Isopropylmalate. alpha-Isopropylmalate + CoA <=> Acetyl-CoA + 3-Methyl-2-oxobutanoic acid + H2O (R01213, EC 2.3.3.13). Catalysed by 2-isopropylmalate synthase: cimA (PZN02_000013), leuA (PZN02_002318).
- alpha-Isopropylmalate => (2R,3S)-3-Isopropylmalate. (2R,3S)-3-Isopropylmalate <=> alpha-Isopropylmalate (R10170, EC 4.2.1.33). Catalysed by 3-isopropylmalate/(R)-2-methylmalate dehydratase large subunit: leuC; 3-isopropylmalate/(R)-2-methylmalate dehydratase small subunit: leuD.
- (2R,3S)-3-Isopropylmalate => 4-Methyl-2-oxopentanoate. (2R,3S)-3-Isopropylmalate + NAD+ <=> 4-Methyl-2-oxopentanoate + CO2 + NADH + H+ (R10052, EC 1.1.1.85). Catalysed by 3-isopropylmalate dehydrogenase: leuB.
- L-Aspartate <=> Oxaloacetate. L-Aspartate + 2-Oxoglutarate <=> Oxaloacetate + L-Glutamate (R00355, EC 2.6.1.1). Catalysed by aspartate aminotransferase: PZN02_001301, PZN02_002377, PZN02_004502, PZN02_005972.
- L-Aspartate => L-Asparagine. ATP + L-Aspartate + L-Glutamine + H2O <=> AMP + Diphosphate + L-Asparagine + L-Glutamate (R00578, EC 6.3.5.4). Catalysed by asparagine synthase (glutamine-hydrolysing): asnB (PZN02_001148), asnB (PZN02_005120), asnB (PZN02_005966).
- L-Glutamate => L-Glutamine. ATP + L-Glutamate + Ammonia <=> ADP + Orthophosphate + L-Glutamine (R00253, EC 6.3.1.2). Catalysed by glutamine synthetase: PZN02_000530, PZN02_002117, PZN02_002470, glnA (PZN02_003469), glnA (PZN02_004191), PZN02_005769.
- L-Glutamine => L-Glutamate. 2 L-Glutamate + NADP+ <=> L-Glutamine + 2-Oxoglutarate + NADPH + H+ (R00114, EC 1.4.1.13). Catalysed by glutamate synthase (NADPH) large chain: gltB (PZN02_001745); glutamate synthase (NADPH) small chain: PZN02_001746.
- L-Threonine <=> Glycine. L-Threonine <=> Glycine + Acetaldehyde (R00751, EC 4.1.2.48). Catalysed by threonine aldolase: PZN02_001744.
- Glycine <=> L-Serine. 5,10-Methylenetetrahydrofolate + Glycine + H2O <=> Tetrahydrofolate + L-Serine (R00945, EC 2.1.2.1). Catalysed by glycine hydroxymethyltransferase: PZN02_003918.
- L-Serine => Pyruvate. L-Serine <=> Pyruvate + Ammonia (R00220, EC 4.3.1.17, 4.3.1.19). Catalysed by L-serine dehydratase: PZN02_003708; threonine dehydratase: PZN02_000880, PZN02_002848, ilvA, eutB.
- (S)-1-Pyrroline-5-carboxylate => L-Proline. L-Proline + NAD+ <=> (S)-1-Pyrroline-5-carboxylate + NADH + H+ (R01248, EC 1.5.1.2). Catalysed by pyrroline-5-carboxylate reductase: proC, PZN02_002919.
- O-Phospho-L-serine => L-Cysteine. O-Phospho-L-serine + Hydrogen sulfide <=> L-Cysteine + Orthophosphate (R07274, EC 2.5.1.47). Catalysed by cysteine synthase: PZN02_002227.
- L-Phenylalanine => L-Tyrosine. Tetrahydrobiopterin + L-Phenylalanine + Oxygen <=> Dihydrobiopterin + L-Tyrosine + H2O (R01795, EC 1.14.16.1). Catalysed by phenylalanine-4-hydroxylase: PZN02_003883.
- L-Histidinol => L-Histidine. L-Histidinol + 2 NAD+ + H2O <=> L-Histidine + 2 NADH + 2 H+ (R01158, EC 1.1.1.23). Catalysed by histidinol dehydrogenase: hisD.
- L-Leucine <=> 4-Methyl-2-oxopentanoate. L-Leucine + 2-Oxoglutarate <=> 4-Methyl-2-oxopentanoate + L-Glutamate (R01090, EC 2.6.1.42). Catalysed by branched-chain amino acid aminotransferase: PZN02_000155, PZN02_002365.

The pathway described above: Biosynthesis of amino acids - Sinorhizobium garamanticum
KEGG pathway egi01230
Class: Pathway map

This map presents a modular architecture of the biosynthesis pathways of twenty amino acids, which may be viewed as consisting of the core part and its extensions. The core part is the KEGG module for conversion of three-carbon compounds from glyceraldehyde-3P to pyruvate, together with the pathways around serine and glycine. This KEGG module is the most conserved one in the KEGG MODULE database and is found in almost all the completely sequenced genomes. The extensions are the pathways containing the reaction modules RM001, RM033, RM032, and RM002 for biosynthesis of branched-chain amino acids (left) and basic amino acids (bottom), and the pathways for biosynthesis of histidine and aromatic amino acids (top right). It is interesting to note that the so-called essential amino acids that cannot be synthesized in human and other organisms generally appear in these extensions. Furthermore, the bottom extension of basic amino acids appears to be most divergent containing multiple pathways for lysine biosynthesis and multiple gene sets for arginine biosynthesis.

## Modules complete in this genome
- Valine/isoleucine biosynthesis, pyruvate => valine / 2-oxobutanoate => isoleucine (M00019)
- Serine biosynthesis, glycerate-3P => serine (M00020)
- Cysteine biosynthesis, serine => cysteine (M00021)
- Shikimate pathway, phosphoenolpyruvate + erythrose-4P => chorismate (M00022)
- Tryptophan biosynthesis, chorismate => tryptophan (M00023)
- Phenylalanine biosynthesis, chorismate => phenylpyruvate => phenylalanine (M00024)
- Histidine biosynthesis, PRPP => histidine (M00026)
- Ornithine biosynthesis, glutamate => ornithine (M00028)
- Tyrosine biosynthesis, chorismate => arogenate => tyrosine (M00040)
- Citrate cycle, first carbon oxidation, oxaloacetate => 2-oxoglutarate (M00010)
- Glycolysis, core module involving three-carbon compounds (M00002)
- PRPP biosynthesis, ribose-5P => PRPP (M00005)
- Pentose phosphate pathway, non-oxidative phase, fructose-6P => ribose-5P (M00007)
- Proline biosynthesis, glutamate => proline (M00015)
- Lysine biosynthesis, succinyl-DAP pathway, aspartate => lysine (M00016)
- Threonine biosynthesis, aspartate => homoserine => threonine (M00018)
- Isoleucine biosynthesis, threonine => 2-oxobutanoate => isoleucine (M00570)
- Leucine biosynthesis, 2-oxoisovalerate => 2-oxoisocaproate (M00432)
- Arginine biosynthesis, ornithine => arginine (M00844)
